# Glyoxylate and dicarboxylate metabolism - Enterococcus faecium ATCC 8459 = NRRL B-2354
KEGG pathway efm00630
Organism: Enterococcus faecium ATCC 8459 = NRRL B-2354 (Prokaryotes > Bacteria > Bacilli > Enterococcus)
The steps and any description are KEGG's general ones. This genome's genes are matched to them by orthology.
Class: Metabolism > Carbohydrate metabolism

Reactions:
  Glycine => L-Serine. 5,10-Methylenetetrahydrofolate + Glycine + H2O <=> Tetrahydrofolate + L-Serine (R00945, EC 2.1.2.1). Catalysed by glycine hydroxymethyltransferase: M7W_2313.
  Glycine => Ammonia. Glycine + Tetrahydrofolate + NAD+ <=> 5,10-Methylenetetrahydrofolate + Ammonia + CO2 + NADH + H+ (R01221, EC 1.4.1.27). Catalysed by dihydrolipoyl dehydrogenase: M7W_1726; glycine cleavage system H protein: M7W_733.
  L-Glutamate => L-Glutamine. ATP + L-Glutamate + Ammonia <=> ADP + Orthophosphate + L-Glutamine (R00253, EC 6.3.1.2). Catalysed by glutamine synthetase: M7W_2180.
  D-Glycerate => 2-Phospho-D-glycerate. D-Glycerate + ATP <=> 2-Phospho-D-glycerate + ADP (R08572, EC 2.7.1.165). Catalysed by glycerate 2-kinase: M7W_1532, M7W_2670, M7W_817.
  4-Hydroxy-2-oxoglutarate <=> Pyruvate + Glyoxylate (R00470, EC 4.1.3.42). Catalysed by 2-dehydro-3-deoxyphosphogluconate aldolase / (4S)-4-hydroxy-2-oxoglutarate aldolase: M7W_440.
  Ethylene glycol <=> Glycolaldehyde. Ethylene glycol + NAD+ <=> Glycolaldehyde + NADH + H+ (R01781, EC 1.1.1.77). Catalysed by lactaldehyde reductase: M7W_438.
